A KEGG organism pathway
Organism: Salinarchaeum sp. Harcht-Bsk1 (Prokaryotes > Archaea > Methanobacteriota > Salinarchaeum)
Derived from the reference map by orthology, which does not show that the pathway is active here.

[Reaction sequence 1]
Step 1: D-Fructose 6-phosphate => D-Glucosamine 6-phosphate. L-Glutamine + D-Fructose 6-phosphate <=> L-Glutamate + D-Glucosamine 6-phosphate (R00768, EC 2.6.1.16). Catalysed by glutamine---fructose-6-phosphate transaminase (isomerizing): L593_04865, L593_11380.
Step 2: D-Glucosamine 6-phosphate => alpha-D-Glucosamine 1-phosphate. alpha-D-Glucosamine 1-phosphate <=> D-Glucosamine 6-phosphate (R02060, EC 5.4.2.10). Catalysed by phosphoglucosamine mutase: L593_04850, L593_11425.
Step 3: alpha-D-Glucosamine 1-phosphate => N-Acetyl-alpha-D-glucosamine 1-phosphate. Acetyl-CoA + alpha-D-Glucosamine 1-phosphate <=> CoA + N-Acetyl-alpha-D-glucosamine 1-phosphate (R05332, EC 2.3.1.157). Catalysed by UDP-N-acetylglucosamine diphosphorylase / glucose-1-phosphate thymidylyltransferase / UDP-N-acetylgalactosamine diphosphorylase / glucosamine-1-phosphate N-acetyltransferase / galactosamine-1-phosphate N-acetyltransferase: L593_04855, L593_11420.
Step 4: N-Acetyl-alpha-D-glucosamine 1-phosphate => UDP-N-acetyl-alpha-D-glucosamine. UTP + N-Acetyl-alpha-D-glucosamine 1-phosphate <=> Diphosphate + UDP-N-acetyl-alpha-D-glucosamine (R00416, EC 2.7.7.23). Catalysed by UDP-N-acetylglucosamine diphosphorylase / glucose-1-phosphate thymidylyltransferase / UDP-N-acetylgalactosamine diphosphorylase / glucosamine-1-phosphate N-acetyltransferase / galactosamine-1-phosphate N-acetyltransferase: L593_04855, L593_11420.

[Reaction sequence 2 (genes listed for only part of it)]
Step 1: D-Fructose 6-phosphate => D-Glucosamine 6-phosphate. Reaction R00768 (L593_04865, L593_11380), as in step 1 of reaction sequence 1.
Step 2: D-Glucosamine 6-phosphate <=> D-Galactosamine 6-phosphate. Reaction R12220. No gene is listed for this step.
Step 3: D-Galactosamine 6-phosphate => alpha-D-Galactosamine 1-phosphate. Reaction R12221. No gene is listed for this step.
Step 4: alpha-D-Galactosamine 1-phosphate => N-Acetyl-alpha-D-galactosamine 1-phosphate. Acetyl-CoA + alpha-D-Galactosamine 1-phosphate <=> CoA + N-Acetyl-alpha-D-galactosamine 1-phosphate (R12242, EC 2.3.1.276). Catalysed by UDP-N-acetylglucosamine diphosphorylase / glucose-1-phosphate thymidylyltransferase / UDP-N-acetylgalactosamine diphosphorylase / glucosamine-1-phosphate N-acetyltransferase / galactosamine-1-phosphate N-acetyltransferase: L593_04855, L593_11420.
Step 5: N-Acetyl-alpha-D-galactosamine 1-phosphate => UDP-N-acetyl-D-galactosamine. UTP + N-Acetyl-alpha-D-galactosamine 1-phosphate <=> Diphosphate + UDP-N-acetyl-D-galactosamine (R10183, EC 2.7.7.83). Catalysed by UDP-N-acetylglucosamine diphosphorylase / glucose-1-phosphate thymidylyltransferase / UDP-N-acetylgalactosamine diphosphorylase / glucosamine-1-phosphate N-acetyltransferase / galactosamine-1-phosphate N-acetyltransferase: L593_04855, L593_11420.

[Reaction sequence 3 (genes listed for only part of it)]
Step 1: alpha-D-Glucose => alpha-D-Glucose 6-phosphate. ATP + alpha-D-Glucose <=> ADP + alpha-D-Glucose 6-phosphate (R01786, EC 2.7.1.2). Catalysed by glucokinase: L593_11755, L593_14140.
Step 2: alpha-D-Glucose 6-phosphate => D-Glucose 1-phosphate. D-Glucose 1-phosphate <=> alpha-D-Glucose 6-phosphate (R00959, EC 5.4.2.2). Catalysed by phosphomannomutase / phosphoglucomutase: L593_08850.
Step 3: D-Glucose 1-phosphate => UDP-glucose. Reaction R00289. No gene is listed for this step.

[Reaction sequence 4 (genes listed for only part of it)]
Step 1: UDP-glucose => UDP-glucuronate. UDP-glucose + H2O + 2 NAD+ <=> UDP-glucuronate + 2 NADH + 2 H+ (R00286, EC 1.1.1.22). Catalysed by UDPglucose 6-dehydrogenase: L593_04820.
Step 2: UDP-glucuronate => UDP-D-xylose. UDP-glucuronate <=> UDP-D-xylose + CO2 (R01384, EC 4.1.1.35). Catalysed by UDP-glucuronate decarboxylase: L593_04975.
Step 3: UDP-D-xylose <=> UDP-L-arabinose. Reaction R01473. No gene is listed for this step.

[Further reactions]
- D-Glucose 1-phosphate => dTDP-glucose. dTTP + D-Glucose 1-phosphate <=> Diphosphate + dTDP-glucose (R02328, EC 2.7.7.24). Catalysed by glucose-1-phosphate thymidylyltransferase: L593_03470, L593_04825, L593_04860, L593_05340; UDP-N-acetylglucosamine diphosphorylase / glucose-1-phosphate thymidylyltransferase / UDP-N-acetylgalactosamine diphosphorylase / glucosamine-1-phosphate N-acetyltransferase / galactosamine-1-phosphate N-acetyltransferase: L593_04855, L593_11420.
- CDP-3,6-dideoxy-D-glucose <=> CDP-3,6-dideoxy-D-mannose (R04266, EC 5.1.3.10). Catalysed by CDP-paratose 2-epimerase: L593_04980.
- D-Mannose 6-phosphate <=> D-Mannose 1-phosphate (R01818, EC 5.4.2.8). Catalysed by phosphomannomutase / phosphoglucomutase: L593_08850.
- UDP-N-acetyl-D-mannosamine => UDP-N-acetyl-D-mannosaminouronate. UDP-N-acetyl-D-mannosamine + 2 NAD+ + H2O <=> UDP-N-acetyl-D-mannosaminouronate + 2 NADH + 2 H+ (R03317, EC 1.1.1.336). Catalysed by UDP-N-acetyl-D-mannosaminuronic acid dehydrogenase: L593_11330.
- UDP-glucose <=> UDP-alpha-D-galactose (R00291, EC 5.1.3.2). Catalysed by UDP-glucose 4-epimerase: L593_09200, L593_11365, L593_14145.
- alpha-D-Glucose 6-phosphate <=> D-Fructose 6-phosphate (R13199, EC 5.3.1.9). Catalysed by glucose-6-phosphate isomerase: L593_13185.
- UDP-glucose => UDP-6-sulfoquinovose. UDP-glucose + Sulfite <=> UDP-6-sulfoquinovose + H2O (R05775, EC 3.13.1.1). Catalysed by UDP-sulfoquinovose synthase: L593_04910.
- D-Fructose => D-Fructose 6-phosphate. ATP + D-Fructose <=> ADP + D-Fructose 6-phosphate (R00760, EC 2.7.1.4). Catalysed by fructokinase: L593_03910.

Name of this pathway: Biosynthesis of nucleotide sugars - Salinarchaeum sp. Harcht-Bsk1
KEGG pathway sali01250
Class: Pathway map

[Modules complete in this genome]
- UDP-GlcNAc biosynthesis, prokaryotes, Fru-6P => UDP-GlcNAc (M00909)
